pcYeast (hongzhonglu/Unified_Yeast_GEMs_Database): Reactions with no subsystem (part 84 of 154)
Organism: Saccharomyces cerevisiae S288C
16594 reactions and 677 genes.

11201. YKL211C Misfolding (YKL211C_misfolding_cytoplasm)
   YKL211C_folding => YKL211C_misfolding  (cytoplasm)

11202. YKL211C refolding (YKL211C_refolding_cytoplasm)
   YKL211C_misfolding => YKL211C_folding  (cytoplasm)

11203. YKL211C complex formation from its foldings (YKL211C_complex_formation_cytoplasm)
   YKL211C_folding => YKL211C_complex  (cytoplasm)

11204. YKL211C complex degradation_cytoplasm (YKL211C_complex_degradation_cytoplasm)
   YKL211C_complex => YKL211C_subunit  (cytoplasm)

11205. YKL211C Misfolding degradation (YKL211C_degradation_misfolding_cytoplasm)
   YKL211C_misfolding => YKL211C_subunit  (cytoplasm)

11206. biosynthesis of YKL212W Peptide (YKL212W_translation)
   2765 H2O + 1517 ATP + 1248 GTP + 11 Ala-tRNA(GCA) + 10 Ala-tRNA(GCC) + 7 Ala-tRNA(GCG) + 12 Ala-tRNA(GCU) + 19 Arg-tRNA(AGA) + 7 Arg-tRNA(CGU) + 22 Asn-tRNA(AAC) + 19 Asn-tRNA(AAU) + 13 Asp-tRNA(GAC) + 24 Asp-tRNA(GAU) + 19 Gln-tRNA(CAA) + 8 Gln-tRNA(CAG) + 21 Glu-tRNA(GAA) + 12 Glu-tRNA(GAG) + 8 Gly-tRNA(GGC) + 3 Gly-tRNA(GGG) + 19 Gly-tRNA(GGU) + 9 His-tRNA(CAC) + 11 His-tRNA(CAU) + 7 Ile-tRNA(AUA) + 11 Ile-tRNA(AUC) + 14 Ile-tRNA(AUU) + 6 Leu-tRNA(CUA) + Leu-tRNA(CUC) + 4 Leu-tRNA(CUG) + 7 Leu-tRNA(CUU) + 17 Leu-tRNA(UUA) + 22 Leu-tRNA(UUG) + 16 Lys-tRNA(AAA) + 24 Lys-tRNA(AAG) + Met1-tRNA(AUG1) + 5 Met2-tRNA(AUG) + 20 Phe-tRNA(UUC) + 20 Phe-tRNA(UUU) + 10 Pro-tRNA(CCA) + 2 Pro-tRNA(CCC) + 9 Pro-tRNA(CCU) + 2 Ser-tRNA(AGC) + 7 Ser-tRNA(UCA) + 8 Ser-tRNA(UCC) + 4 Ser-tRNA(UCG) + 9 Ser-tRNA(UCU) + 11 Thr-tRNA(ACA) + 13 Thr-tRNA(ACC) + 9 Thr-tRNA(ACU) + 9 Trp-tRNA(UGG) + 11 Tyr-tRNA(UAC) + 15 Tyr-tRNA(UAU) + 5 Val-tRNA(GUA) + 9 Val-tRNA(GUC) + 12 Val-tRNA(GUG) + 24 Val-tRNA(GUU) + 2 Arg-tRNA(AGG) + Arg-tRNA(CGG) + Cys-tRNA(UGC) + 3 Cys-tRNA(UGU) + 7 Gly-tRNA(GGA) + 2 Pro-tRNA(CCG) + 6 Ser-tRNA(AGU) + 2 Thr-tRNA(ACG) + Arg-tRNA(CGA) => 2765 H+ + 2765 phosphate + 1517 ADP + 1248 GDP + 16 tRNA(AAA) + 22 tRNA(AAC) + 24 tRNA(AAG) + 19 tRNA(AAU) + 11 tRNA(ACA) + 13 tRNA(ACC) + 9 tRNA(ACU) + 19 tRNA(AGA) + 2 tRNA(AGC) + 7 tRNA(AUA) + 11 tRNA(AUC) + 5 tRNA(AUG) + tRNA(AUG1) + 14 tRNA(AUU) + 19 tRNA(CAA) + 9 tRNA(CAC) + 8 tRNA(CAG) + 11 tRNA(CAU) + 10 tRNA(CCA) + 2 tRNA(CCC) + 9 tRNA(CCU) + 7 tRNA(CGU) + 6 tRNA(CUA) + tRNA(CUC) + 4 tRNA(CUG) + 7 tRNA(CUU) + 21 tRNA(GAA) + 13 tRNA(GAC) + 12 tRNA(GAG) + 24 tRNA(GAU) + 11 tRNA(GCA) + 10 tRNA(GCC) + 7 tRNA(GCG) + 12 tRNA(GCU) + 8 tRNA(GGC) + 3 tRNA(GGG) + 19 tRNA(GGU) + 5 tRNA(GUA) + 9 tRNA(GUC) + 12 tRNA(GUG) + 24 tRNA(GUU) + 11 tRNA(UAC) + 15 tRNA(UAU) + 7 tRNA(UCA) + 8 tRNA(UCC) + 4 tRNA(UCG) + 9 tRNA(UCU) + 9 tRNA(UGG) + 17 tRNA(UUA) + 20 tRNA(UUC) + 22 tRNA(UUG) + 20 tRNA(UUU) + 2 tRNA(ACG) + 2 tRNA(AGG) + 6 tRNA(AGU) + 2 tRNA(CCG) + tRNA(CGG) + 7 tRNA(GGA) + tRNA(UGC) + 3 tRNA(UGU) + tRNA(CGA) + YKL212W_peptide  (cytoplasm)
   Genes: Ribosome

11207. biosynthesis of YKL216W Peptide (YKL216W_translation)
   1313 H2O + 683 ATP + 630 GTP + 7 Ala-tRNA(GCA) + 5 Ala-tRNA(GCC) + Ala-tRNA(GCG) + 7 Ala-tRNA(GCU) + 2 Arg-tRNA(AGA) + 6 Arg-tRNA(CGU) + 12 Asn-tRNA(AAC) + 10 Asn-tRNA(AAU) + 4 Asp-tRNA(GAC) + 9 Asp-tRNA(GAU) + 5 Gln-tRNA(CAA) + 2 Gln-tRNA(CAG) + 19 Glu-tRNA(GAA) + 5 Glu-tRNA(GAG) + 3 Gly-tRNA(GGC) + 3 Gly-tRNA(GGG) + 17 Gly-tRNA(GGU) + 3 His-tRNA(CAU) + 4 Ile-tRNA(AUA) + 8 Ile-tRNA(AUC) + 11 Ile-tRNA(AUU) + 3 Leu-tRNA(CUA) + Leu-tRNA(CUC) + 3 Leu-tRNA(CUU) + 11 Leu-tRNA(UUA) + 11 Leu-tRNA(UUG) + 10 Lys-tRNA(AAA) + 15 Lys-tRNA(AAG) + Met1-tRNA(AUG1) + 7 Met2-tRNA(AUG) + 10 Phe-tRNA(UUC) + 10 Phe-tRNA(UUU) + 7 Pro-tRNA(CCA) + 10 Pro-tRNA(CCU) + 3 Ser-tRNA(AGC) + Ser-tRNA(UCA) + 5 Ser-tRNA(UCC) + 5 Ser-tRNA(UCU) + 8 Thr-tRNA(ACA) + 6 Thr-tRNA(ACC) + 3 Thr-tRNA(ACU) + 3 Tyr-tRNA(UAC) + 9 Tyr-tRNA(UAU) + 3 Val-tRNA(GUA) + 4 Val-tRNA(GUC) + 3 Val-tRNA(GUG) + 7 Val-tRNA(GUU) + Arg-tRNA(AGG) + Cys-tRNA(UGC) + 2 Cys-tRNA(UGU) + 3 Gly-tRNA(GGA) + 5 Ser-tRNA(AGU) => 1313 H+ + 1313 phosphate + 683 ADP + 630 GDP + 10 tRNA(AAA) + 12 tRNA(AAC) + 15 tRNA(AAG) + 10 tRNA(AAU) + 8 tRNA(ACA) + 6 tRNA(ACC) + 3 tRNA(ACU) + 2 tRNA(AGA) + 3 tRNA(AGC) + 4 tRNA(AUA) + 8 tRNA(AUC) + 7 tRNA(AUG) + tRNA(AUG1) + 11 tRNA(AUU) + 5 tRNA(CAA) + 2 tRNA(CAG) + 3 tRNA(CAU) + 7 tRNA(CCA) + 10 tRNA(CCU) + 6 tRNA(CGU) + 3 tRNA(CUA) + tRNA(CUC) + 3 tRNA(CUU) + 19 tRNA(GAA) + 4 tRNA(GAC) + 5 tRNA(GAG) + 9 tRNA(GAU) + 7 tRNA(GCA) + 5 tRNA(GCC) + tRNA(GCG) + 7 tRNA(GCU) + 3 tRNA(GGC) + 3 tRNA(GGG) + 17 tRNA(GGU) + 3 tRNA(GUA) + 4 tRNA(GUC) + 3 tRNA(GUG) + 7 tRNA(GUU) + 3 tRNA(UAC) + 9 tRNA(UAU) + tRNA(UCA) + 5 tRNA(UCC) + 5 tRNA(UCU) + 11 tRNA(UUA) + 10 tRNA(UUC) + 11 tRNA(UUG) + 10 tRNA(UUU) + tRNA(AGG) + 5 tRNA(AGU) + 3 tRNA(GGA) + tRNA(UGC) + 2 tRNA(UGU) + YKL216W_peptide  (cytoplasm)
   Genes: Ribosome

11208. YKL216W folding (YKL216W_folding_cytoplasm)
   YKL216W_peptide => YKL216W_folding  (cytoplasm)

11209. YKL216W Misfolding (YKL216W_misfolding_cytoplasm)
   YKL216W_folding => YKL216W_misfolding  (cytoplasm)

11210. YKL216W refolding (YKL216W_refolding_cytoplasm)
   YKL216W_misfolding => YKL216W_folding  (cytoplasm)

11211. YKL216W complex formation from its foldings (YKL216W_complex_formation_cytoplasm)
   2 YKL216W_folding => YKL216W_complex  (cytoplasm)

11212. YKL216W complex degradation_cytoplasm (YKL216W_complex_degradation_cytoplasm)
   YKL216W_complex => 2 YKL216W_subunit  (cytoplasm)

11213. degradation of YKL216W Peptide (YKL216W_subunit_degradation)
   408 H2O + 408 ATP + YKL216W_subunit => 408 H+ + 408 phosphate + 24 L-glutamate + 8 L-methionine + 20 L-alanine + 7 L-glutamine + 408 ADP + 13 L-aspartate + 26 L-glycine + 9 L-arginine + 22 L-asparagine + 19 L-serine + 3 L-cysteine + 3 L-histidine + 23 L-isoleucine + 17 L-proline + 17 L-threonine + 12 L-tyrosine + 29 L-leucine + 25 L-lysine + 20 L-phenylalanine + 17 L-valine  (cytoplasm)
   Genes: Proteasome

11214. YKL216W Misfolding degradation (YKL216W_degradation_misfolding_cytoplasm)
   YKL216W_misfolding => YKL216W_subunit  (cytoplasm)

11215. biosynthesis of YKL217W Peptide (YKL217W_translation)
   2532 H2O + 1298 ATP + 1234 GTP + 14 Ala-tRNA(GCA) + 11 Ala-tRNA(GCC) + 5 Ala-tRNA(GCG) + 26 Ala-tRNA(GCU) + 14 Arg-tRNA(AGA) + 5 Arg-tRNA(CGU) + 10 Asn-tRNA(AAC) + 7 Asn-tRNA(AAU) + 7 Asp-tRNA(GAC) + 20 Asp-tRNA(GAU) + 11 Gln-tRNA(CAA) + 7 Gln-tRNA(CAG) + 21 Glu-tRNA(GAA) + 16 Glu-tRNA(GAG) + 8 Gly-tRNA(GGC) + 3 Gly-tRNA(GGG) + 23 Gly-tRNA(GGU) + 4 His-tRNA(CAC) + 5 His-tRNA(CAU) + 11 Ile-tRNA(AUA) + 7 Ile-tRNA(AUC) + 22 Ile-tRNA(AUU) + 15 Leu-tRNA(CUA) + Leu-tRNA(CUC) + 7 Leu-tRNA(CUG) + 2 Leu-tRNA(CUU) + 15 Leu-tRNA(UUA) + 23 Leu-tRNA(UUG) + 17 Lys-tRNA(AAA) + 15 Lys-tRNA(AAG) + Met1-tRNA(AUG1) + 15 Met2-tRNA(AUG) + 13 Phe-tRNA(UUC) + 27 Phe-tRNA(UUU) + 10 Pro-tRNA(CCA) + 3 Pro-tRNA(CCC) + 11 Pro-tRNA(CCU) + 3 Ser-tRNA(AGC) + 9 Ser-tRNA(UCA) + 7 Ser-tRNA(UCC) + 5 Ser-tRNA(UCG) + 12 Ser-tRNA(UCU) + 14 Thr-tRNA(ACA) + 8 Thr-tRNA(ACC) + 5 Thr-tRNA(ACU) + 16 Trp-tRNA(UGG) + 16 Tyr-tRNA(UAC) + 13 Tyr-tRNA(UAU) + 5 Val-tRNA(GUA) + 9 Val-tRNA(GUC) + 9 Val-tRNA(GUG) + 18 Val-tRNA(GUU) + 3 Arg-tRNA(AGG) + Arg-tRNA(CGC) + 3 Cys-tRNA(UGC) + 8 Cys-tRNA(UGU) + 7 Gly-tRNA(GGA) + 3 Pro-tRNA(CCG) + 5 Ser-tRNA(AGU) + 5 Thr-tRNA(ACG) => 2532 H+ + 2532 phosphate + 1298 ADP + 1234 GDP + 17 tRNA(AAA) + 10 tRNA(AAC) + 15 tRNA(AAG) + 7 tRNA(AAU) + 14 tRNA(ACA) + 8 tRNA(ACC) + 5 tRNA(ACU) + 14 tRNA(AGA) + 3 tRNA(AGC) + 11 tRNA(AUA) + 7 tRNA(AUC) + 15 tRNA(AUG) + tRNA(AUG1) + 22 tRNA(AUU) + 11 tRNA(CAA) + 4 tRNA(CAC) + 7 tRNA(CAG) + 5 tRNA(CAU) + 10 tRNA(CCA) + 3 tRNA(CCC) + 11 tRNA(CCU) + 5 tRNA(CGU) + 15 tRNA(CUA) + tRNA(CUC) + 7 tRNA(CUG) + 2 tRNA(CUU) + 21 tRNA(GAA) + 7 tRNA(GAC) + 16 tRNA(GAG) + 20 tRNA(GAU) + 14 tRNA(GCA) + 11 tRNA(GCC) + 5 tRNA(GCG) + 26 tRNA(GCU) + 8 tRNA(GGC) + 3 tRNA(GGG) + 23 tRNA(GGU) + 5 tRNA(GUA) + 9 tRNA(GUC) + 9 tRNA(GUG) + 18 tRNA(GUU) + 16 tRNA(UAC) + 13 tRNA(UAU) + 9 tRNA(UCA) + 7 tRNA(UCC) + 5 tRNA(UCG) + 12 tRNA(UCU) + 16 tRNA(UGG) + 15 tRNA(UUA) + 13 tRNA(UUC) + 23 tRNA(UUG) + 27 tRNA(UUU) + 5 tRNA(ACG) + 3 tRNA(AGG) + 5 tRNA(AGU) + 3 tRNA(CCG) + tRNA(CGC) + 7 tRNA(GGA) + 3 tRNA(UGC) + 8 tRNA(UGU) + YKL217W_peptide  (cytoplasm)
   Genes: Ribosome

11216. YKL217W folding (YKL217W_folding_cytoplasm)
   YKL217W_peptide => YKL217W_folding  (cytoplasm)

11217. YKL217W Misfolding (YKL217W_misfolding_cytoplasm)
   YKL217W_folding => YKL217W_misfolding  (cytoplasm)

11218. YKL217W refolding (YKL217W_refolding_cytoplasm)
   YKL217W_misfolding => YKL217W_folding  (cytoplasm)

11219. YKL217W complex formation from its foldings (YKL217W_complex_formation_cytoplasm)
   YKL217W_folding => YKL217W_complex  (cytoplasm)

11220. YKL217W complex degradation_cytoplasm (YKL217W_complex_degradation_cytoplasm)
   YKL217W_complex => YKL217W_subunit  (cytoplasm)

11221. degradation of YKL217W Peptide (YKL217W_subunit_degradation)
   800 H2O + 800 ATP + YKL217W_subunit => 800 H+ + 800 phosphate + 37 L-glutamate + 16 L-methionine + 56 L-alanine + 18 L-glutamine + 800 ADP + 27 L-aspartate + 41 L-glycine + 23 L-arginine + 17 L-asparagine + 41 L-serine + 11 L-cysteine + 9 L-histidine + 40 L-isoleucine + 27 L-proline + 32 L-threonine + 16 L-tryptophan + 29 L-tyrosine + 63 L-leucine + 32 L-lysine + 40 L-phenylalanine + 41 L-valine  (cytoplasm)
   Genes: Proteasome

11222. YKL217W Misfolding degradation (YKL217W_degradation_misfolding_cytoplasm)
   YKL217W_misfolding => YKL217W_subunit  (cytoplasm)

11223. biosynthesis of YKR009C Peptide (YKR009C_translation)
   3668 H2O + 1866 ATP + 1802 GTP + 27 Ala-tRNA(GCA) + 17 Ala-tRNA(GCC) + 7 Ala-tRNA(GCG) + 28 Ala-tRNA(GCU) + 13 Arg-tRNA(AGA) + 4 Arg-tRNA(CGU) + 18 Asn-tRNA(AAC) + 31 Asn-tRNA(AAU) + 12 Asp-tRNA(GAC) + 27 Asp-tRNA(GAU) + 21 Gln-tRNA(CAA) + 7 Gln-tRNA(CAG) + 34 Glu-tRNA(GAA) + 17 Glu-tRNA(GAG) + 14 Gly-tRNA(GGC) + 5 Gly-tRNA(GGG) + 28 Gly-tRNA(GGU) + 5 His-tRNA(CAC) + 13 His-tRNA(CAU) + 10 Ile-tRNA(AUA) + 17 Ile-tRNA(AUC) + 29 Ile-tRNA(AUU) + 13 Leu-tRNA(CUA) + 8 Leu-tRNA(CUC) + 4 Leu-tRNA(CUG) + 9 Leu-tRNA(CUU) + 24 Leu-tRNA(UUA) + 19 Leu-tRNA(UUG) + 46 Lys-tRNA(AAA) + 31 Lys-tRNA(AAG) + Met1-tRNA(AUG1) + 11 Met2-tRNA(AUG) + 17 Phe-tRNA(UUC) + 28 Phe-tRNA(UUU) + 18 Pro-tRNA(CCA) + 5 Pro-tRNA(CCC) + 12 Pro-tRNA(CCU) + 3 Ser-tRNA(AGC) + 13 Ser-tRNA(UCA) + 9 Ser-tRNA(UCC) + 7 Ser-tRNA(UCG) + 19 Ser-tRNA(UCU) + 16 Thr-tRNA(ACA) + 12 Thr-tRNA(ACC) + 17 Thr-tRNA(ACU) + 10 Trp-tRNA(UGG) + 9 Tyr-tRNA(UAC) + 20 Tyr-tRNA(UAU) + 15 Val-tRNA(GUA) + 13 Val-tRNA(GUC) + 14 Val-tRNA(GUG) + 29 Val-tRNA(GUU) + 8 Arg-tRNA(AGG) + 2 Arg-tRNA(CGC) + Arg-tRNA(CGG) + 3 Cys-tRNA(UGC) + 3 Cys-tRNA(UGU) + 25 Gly-tRNA(GGA) + 4 Pro-tRNA(CCG) + 7 Ser-tRNA(AGU) + 11 Thr-tRNA(ACG) => 3668 H+ + 3668 phosphate + 1866 ADP + 1802 GDP + 46 tRNA(AAA) + 18 tRNA(AAC) + 31 tRNA(AAG) + 31 tRNA(AAU) + 16 tRNA(ACA) + 12 tRNA(ACC) + 17 tRNA(ACU) + 13 tRNA(AGA) + 3 tRNA(AGC) + 10 tRNA(AUA) + 17 tRNA(AUC) + 11 tRNA(AUG) + tRNA(AUG1) + 29 tRNA(AUU) + 21 tRNA(CAA) + 5 tRNA(CAC) + 7 tRNA(CAG) + 13 tRNA(CAU) + 18 tRNA(CCA) + 5 tRNA(CCC) + 12 tRNA(CCU) + 4 tRNA(CGU) + 13 tRNA(CUA) + 8 tRNA(CUC) + 4 tRNA(CUG) + 9 tRNA(CUU) + 34 tRNA(GAA) + 12 tRNA(GAC) + 17 tRNA(GAG) + 27 tRNA(GAU) + 27 tRNA(GCA) + 17 tRNA(GCC) + 7 tRNA(GCG) + 28 tRNA(GCU) + 14 tRNA(GGC) + 5 tRNA(GGG) + 28 tRNA(GGU) + 15 tRNA(GUA) + 13 tRNA(GUC) + 14 tRNA(GUG) + 29 tRNA(GUU) + 9 tRNA(UAC) + 20 tRNA(UAU) + 13 tRNA(UCA) + 9 tRNA(UCC) + 7 tRNA(UCG) + 19 tRNA(UCU) + 10 tRNA(UGG) + 24 tRNA(UUA) + 17 tRNA(UUC) + 19 tRNA(UUG) + 28 tRNA(UUU) + 11 tRNA(ACG) + 8 tRNA(AGG) + 7 tRNA(AGU) + 4 tRNA(CCG) + 2 tRNA(CGC) + tRNA(CGG) + 25 tRNA(GGA) + 3 tRNA(UGC) + 3 tRNA(UGU) + YKR009C_peptide  (cytoplasm)
   Genes: Ribosome

11224. biosynthesis of YKR031C Peptide (YKR031C_translation)
   6867 H2O + 3499 ATP + 3368 GTP + 23 Ala-tRNA(GCA) + 16 Ala-tRNA(GCC) + 8 Ala-tRNA(GCG) + 25 Ala-tRNA(GCU) + 62 Arg-tRNA(AGA) + 11 Arg-tRNA(CGU) + 49 Asn-tRNA(AAC) + 77 Asn-tRNA(AAU) + 28 Asp-tRNA(GAC) + 79 Asp-tRNA(GAU) + 40 Gln-tRNA(CAA) + 18 Gln-tRNA(CAG) + 100 Glu-tRNA(GAA) + 30 Glu-tRNA(GAG) + 13 Gly-tRNA(GGC) + 15 Gly-tRNA(GGG) + 29 Gly-tRNA(GGU) + 17 His-tRNA(CAC) + 43 His-tRNA(CAU) + 26 Ile-tRNA(AUA) + 20 Ile-tRNA(AUC) + 57 Ile-tRNA(AUU) + 29 Leu-tRNA(CUA) + 12 Leu-tRNA(CUC) + 16 Leu-tRNA(CUG) + 17 Leu-tRNA(CUU) + 58 Leu-tRNA(UUA) + 36 Leu-tRNA(UUG) + 86 Lys-tRNA(AAA) + 42 Lys-tRNA(AAG) + Met1-tRNA(AUG1) + 30 Met2-tRNA(AUG) + 27 Phe-tRNA(UUC) + 48 Phe-tRNA(UUU) + 19 Pro-tRNA(CCA) + 12 Pro-tRNA(CCC) + 23 Pro-tRNA(CCU) + 19 Ser-tRNA(AGC) + 28 Ser-tRNA(UCA) + 11 Ser-tRNA(UCC) + 19 Ser-tRNA(UCG) + 46 Ser-tRNA(UCU) + 20 Thr-tRNA(ACA) + 14 Thr-tRNA(ACC) + 31 Thr-tRNA(ACU) + 30 Trp-tRNA(UGG) + 16 Tyr-tRNA(UAC) + 30 Tyr-tRNA(UAU) + 18 Val-tRNA(GUA) + 11 Val-tRNA(GUC) + 14 Val-tRNA(GUG) + 21 Val-tRNA(GUU) + 22 Arg-tRNA(AGG) + Arg-tRNA(CGC) + 3 Arg-tRNA(CGG) + 6 Cys-tRNA(UGC) + 10 Cys-tRNA(UGU) + 16 Gly-tRNA(GGA) + 10 Pro-tRNA(CCG) + 32 Ser-tRNA(AGU) + 5 Thr-tRNA(ACG) + 8 Arg-tRNA(CGA) => 6867 H+ + 6867 phosphate + 3499 ADP + 3368 GDP + 86 tRNA(AAA) + 49 tRNA(AAC) + 42 tRNA(AAG) + 77 tRNA(AAU) + 20 tRNA(ACA) + 14 tRNA(ACC) + 31 tRNA(ACU) + 62 tRNA(AGA) + 19 tRNA(AGC) + 26 tRNA(AUA) + 20 tRNA(AUC) + 30 tRNA(AUG) + tRNA(AUG1) + 57 tRNA(AUU) + 40 tRNA(CAA) + 17 tRNA(CAC) + 18 tRNA(CAG) + 43 tRNA(CAU) + 19 tRNA(CCA) + 12 tRNA(CCC) + 23 tRNA(CCU) + 11 tRNA(CGU) + 29 tRNA(CUA) + 12 tRNA(CUC) + 16 tRNA(CUG) + 17 tRNA(CUU) + 100 tRNA(GAA) + 28 tRNA(GAC) + 30 tRNA(GAG) + 79 tRNA(GAU) + 23 tRNA(GCA) + 16 tRNA(GCC) + 8 tRNA(GCG) + 25 tRNA(GCU) + 13 tRNA(GGC) + 15 tRNA(GGG) + 29 tRNA(GGU) + 18 tRNA(GUA) + 11 tRNA(GUC) + 14 tRNA(GUG) + 21 tRNA(GUU) + 16 tRNA(UAC) + 30 tRNA(UAU) + 28 tRNA(UCA) + 11 tRNA(UCC) + 19 tRNA(UCG) + 46 tRNA(UCU) + 30 tRNA(UGG) + 58 tRNA(UUA) + 27 tRNA(UUC) + 36 tRNA(UUG) + 48 tRNA(UUU) + 5 tRNA(ACG) + 22 tRNA(AGG) + 32 tRNA(AGU) + 10 tRNA(CCG) + tRNA(CGC) + 3 tRNA(CGG) + 16 tRNA(GGA) + 6 tRNA(UGC) + 10 tRNA(UGU) + 8 tRNA(CGA) + YKR031C_peptide  (cytoplasm)
   Genes: Ribosome

11225. biosynthesis of YKR039W Peptide (YKR039W_translation)
   2508 H2O + 1302 ATP + 1206 GTP + 10 Ala-tRNA(GCA) + 19 Ala-tRNA(GCC) + 3 Ala-tRNA(GCG) + 22 Ala-tRNA(GCU) + 15 Arg-tRNA(AGA) + 2 Arg-tRNA(CGU) + 5 Asn-tRNA(AAC) + 15 Asn-tRNA(AAU) + 5 Asp-tRNA(GAC) + 15 Asp-tRNA(GAU) + 8 Gln-tRNA(CAA) + 2 Gln-tRNA(CAG) + 21 Glu-tRNA(GAA) + 6 Glu-tRNA(GAG) + 3 Gly-tRNA(GGC) + 9 Gly-tRNA(GGG) + 43 Gly-tRNA(GGU) + 6 His-tRNA(CAC) + 2 His-tRNA(CAU) + 2 Ile-tRNA(AUA) + 21 Ile-tRNA(AUC) + 31 Ile-tRNA(AUU) + 11 Leu-tRNA(CUA) + 7 Leu-tRNA(CUG) + 7 Leu-tRNA(CUU) + 8 Leu-tRNA(UUA) + 19 Leu-tRNA(UUG) + 13 Lys-tRNA(AAA) + 20 Lys-tRNA(AAG) + Met1-tRNA(AUG1) + 14 Met2-tRNA(AUG) + 24 Phe-tRNA(UUC) + 17 Phe-tRNA(UUU) + 15 Pro-tRNA(CCA) + 4 Pro-tRNA(CCC) + 7 Pro-tRNA(CCU) + 8 Ser-tRNA(UCA) + 11 Ser-tRNA(UCC) + 4 Ser-tRNA(UCG) + 18 Ser-tRNA(UCU) + 9 Thr-tRNA(ACA) + 8 Thr-tRNA(ACC) + 10 Thr-tRNA(ACU) + 15 Trp-tRNA(UGG) + 11 Tyr-tRNA(UAC) + 8 Tyr-tRNA(UAU) + 4 Val-tRNA(GUA) + 13 Val-tRNA(GUC) + 6 Val-tRNA(GUG) + 25 Val-tRNA(GUU) + 2 Arg-tRNA(AGG) + 6 Cys-tRNA(UGU) + 5 Gly-tRNA(GGA) + 5 Ser-tRNA(AGU) + 2 Thr-tRNA(ACG) => 2508 H+ + 2508 phosphate + 1302 ADP + 1206 GDP + 13 tRNA(AAA) + 5 tRNA(AAC) + 20 tRNA(AAG) + 15 tRNA(AAU) + 9 tRNA(ACA) + 8 tRNA(ACC) + 10 tRNA(ACU) + 15 tRNA(AGA) + 2 tRNA(AUA) + 21 tRNA(AUC) + 14 tRNA(AUG) + tRNA(AUG1) + 31 tRNA(AUU) + 8 tRNA(CAA) + 6 tRNA(CAC) + 2 tRNA(CAG) + 2 tRNA(CAU) + 15 tRNA(CCA) + 4 tRNA(CCC) + 7 tRNA(CCU) + 2 tRNA(CGU) + 11 tRNA(CUA) + 7 tRNA(CUG) + 7 tRNA(CUU) + 21 tRNA(GAA) + 5 tRNA(GAC) + 6 tRNA(GAG) + 15 tRNA(GAU) + 10 tRNA(GCA) + 19 tRNA(GCC) + 3 tRNA(GCG) + 22 tRNA(GCU) + 3 tRNA(GGC) + 9 tRNA(GGG) + 43 tRNA(GGU) + 4 tRNA(GUA) + 13 tRNA(GUC) + 6 tRNA(GUG) + 25 tRNA(GUU) + 11 tRNA(UAC) + 8 tRNA(UAU) + 8 tRNA(UCA) + 11 tRNA(UCC) + 4 tRNA(UCG) + 18 tRNA(UCU) + 15 tRNA(UGG) + 8 tRNA(UUA) + 24 tRNA(UUC) + 19 tRNA(UUG) + 17 tRNA(UUU) + 2 tRNA(ACG) + 2 tRNA(AGG) + 5 tRNA(AGU) + 5 tRNA(GGA) + 6 tRNA(UGU) + YKR039W_peptide  (cytoplasm)
   Genes: Ribosome

11226. YKR039W folding (YKR039W_folding_cytoplasm)
   YKR039W_peptide => YKR039W_folding  (cytoplasm)

11227. YKR039W Misfolding (YKR039W_misfolding_cytoplasm)
   YKR039W_folding => YKR039W_misfolding  (cytoplasm)

11228. YKR039W refolding (YKR039W_refolding_cytoplasm)
   YKR039W_misfolding => YKR039W_folding  (cytoplasm)

11229. YKR039W complex formation from its foldings (YKR039W_complex_formation_cytoplasm)
   YKR039W_folding => YKR039W_complex  (cytoplasm)

11230. YKR039W complex degradation_cytoplasm (YKR039W_complex_degradation_cytoplasm)
   YKR039W_complex => YKR039W_subunit  (cytoplasm)

11231. degradation of YKR039W Peptide (YKR039W_subunit_degradation)
   782 H2O + 782 ATP + YKR039W_subunit => 782 H+ + 782 phosphate + 27 L-glutamate + 15 L-methionine + 54 L-alanine + 10 L-glutamine + 782 ADP + 20 L-aspartate + 60 L-glycine + 19 L-arginine + 20 L-asparagine + 46 L-serine + 6 L-cysteine + 8 L-histidine + 54 L-isoleucine + 26 L-proline + 29 L-threonine + 15 L-tryptophan + 19 L-tyrosine + 52 L-leucine + 33 L-lysine + 41 L-phenylalanine + 48 L-valine  (cytoplasm)
   Genes: Proteasome

11232. YKR039W Misfolding degradation (YKR039W_degradation_misfolding_cytoplasm)
   YKR039W_misfolding => YKR039W_subunit  (cytoplasm)

11233. biosynthesis of YKR043C Peptide (YKR043C_translation)
   1127 H2O + 583 ATP + 544 GTP + 4 Ala-tRNA(GCA) + 3 Ala-tRNA(GCC) + Ala-tRNA(GCG) + 5 Ala-tRNA(GCU) + 9 Arg-tRNA(AGA) + 4 Arg-tRNA(CGU) + 4 Asn-tRNA(AAC) + 6 Asn-tRNA(AAU) + 13 Asp-tRNA(GAC) + 5 Asp-tRNA(GAU) + 7 Gln-tRNA(CAA) + 6 Gln-tRNA(CAG) + 9 Glu-tRNA(GAA) + 13 Glu-tRNA(GAG) + 4 Gly-tRNA(GGC) + 3 Gly-tRNA(GGG) + 11 Gly-tRNA(GGU) + 6 His-tRNA(CAC) + 3 His-tRNA(CAU) + 8 Ile-tRNA(AUC) + 9 Ile-tRNA(AUU) + 2 Leu-tRNA(CUA) + 3 Leu-tRNA(CUG) + Leu-tRNA(CUU) + 4 Leu-tRNA(UUA) + 16 Leu-tRNA(UUG) + 3 Lys-tRNA(AAA) + 7 Lys-tRNA(AAG) + Met1-tRNA(AUG1) + 3 Met2-tRNA(AUG) + 3 Phe-tRNA(UUC) + 5 Phe-tRNA(UUU) + 9 Pro-tRNA(CCA) + 2 Pro-tRNA(CCC) + 2 Pro-tRNA(CCU) + Ser-tRNA(AGC) + 5 Ser-tRNA(UCA) + 3 Ser-tRNA(UCC) + Ser-tRNA(UCG) + 3 Ser-tRNA(UCU) + 2 Thr-tRNA(ACA) + 3 Thr-tRNA(ACC) + 7 Thr-tRNA(ACU) + 5 Trp-tRNA(UGG) + 5 Tyr-tRNA(UAC) + 5 Tyr-tRNA(UAU) + 2 Val-tRNA(GUA) + 4 Val-tRNA(GUC) + 6 Val-tRNA(GUG) + 4 Val-tRNA(GUU) + 3 Arg-tRNA(AGG) + 4 Arg-tRNA(CGC) + 4 Cys-tRNA(UGU) + 3 Gly-tRNA(GGA) + Pro-tRNA(CCG) + 2 Ser-tRNA(AGU) + 2 Thr-tRNA(ACG) + 2 Arg-tRNA(CGA) => 1127 H+ + 1127 phosphate + 583 ADP + 544 GDP + 3 tRNA(AAA) + 4 tRNA(AAC) + 7 tRNA(AAG) + 6 tRNA(AAU) + 2 tRNA(ACA) + 3 tRNA(ACC) + 7 tRNA(ACU) + 9 tRNA(AGA) + tRNA(AGC) + 8 tRNA(AUC) + 3 tRNA(AUG) + tRNA(AUG1) + 9 tRNA(AUU) + 7 tRNA(CAA) + 6 tRNA(CAC) + 6 tRNA(CAG) + 3 tRNA(CAU) + 9 tRNA(CCA) + 2 tRNA(CCC) + 2 tRNA(CCU) + 4 tRNA(CGU) + 2 tRNA(CUA) + 3 tRNA(CUG) + tRNA(CUU) + 9 tRNA(GAA) + 13 tRNA(GAC) + 13 tRNA(GAG) + 5 tRNA(GAU) + 4 tRNA(GCA) + 3 tRNA(GCC) + tRNA(GCG) + 5 tRNA(GCU) + 4 tRNA(GGC) + 3 tRNA(GGG) + 11 tRNA(GGU) + 2 tRNA(GUA) + 4 tRNA(GUC) + 6 tRNA(GUG) + 4 tRNA(GUU) + 5 tRNA(UAC) + 5 tRNA(UAU) + 5 tRNA(UCA) + 3 tRNA(UCC) + tRNA(UCG) + 3 tRNA(UCU) + 5 tRNA(UGG) + 4 tRNA(UUA) + 3 tRNA(UUC) + 16 tRNA(UUG) + 5 tRNA(UUU) + 2 tRNA(ACG) + 3 tRNA(AGG) + 2 tRNA(AGU) + tRNA(CCG) + 4 tRNA(CGC) + 3 tRNA(GGA) + 4 tRNA(UGU) + 2 tRNA(CGA) + YKR043C_peptide  (cytoplasm)
   Genes: Ribosome

11234. YKR043C folding (YKR043C_folding_cytoplasm)
   YKR043C_peptide => YKR043C_folding  (cytoplasm)

11235. YKR043C Misfolding (YKR043C_misfolding_cytoplasm)
   YKR043C_folding => YKR043C_misfolding  (cytoplasm)

11236. YKR043C refolding (YKR043C_refolding_cytoplasm)
   YKR043C_misfolding => YKR043C_folding  (cytoplasm)

11237. YKR043C complex formation from its foldings (YKR043C_complex_formation_cytoplasm)
   2 YKR043C_folding => YKR043C_complex  (cytoplasm)

11238. YKR043C complex degradation_cytoplasm (YKR043C_complex_degradation_cytoplasm)
   YKR043C_complex => 2 YKR043C_subunit  (cytoplasm)

11239. degradation of YKR043C Peptide (YKR043C_subunit_degradation)
   352 H2O + 352 ATP + YKR043C_subunit => 352 H+ + 352 phosphate + 22 L-glutamate + 4 L-methionine + 13 L-alanine + 13 L-glutamine + 352 ADP + 18 L-aspartate + 21 L-glycine + 22 L-arginine + 10 L-asparagine + 15 L-serine + 4 L-cysteine + 9 L-histidine + 17 L-isoleucine + 14 L-proline + 14 L-threonine + 5 L-tryptophan + 10 L-tyrosine + 26 L-leucine + 10 L-lysine + 8 L-phenylalanine + 16 L-valine  (cytoplasm)
   Genes: Proteasome

11240. YKR043C Misfolding degradation (YKR043C_degradation_misfolding_cytoplasm)
   YKR043C_misfolding => YKR043C_subunit  (cytoplasm)

11241. biosynthesis of YKR053C Peptide (YKR053C_translation)
   1684 H2O + 874 ATP + 810 GTP + 6 Ala-tRNA(GCA) + Ala-tRNA(GCC) + 3 Ala-tRNA(GCG) + 7 Ala-tRNA(GCU) + 10 Arg-tRNA(AGA) + 6 Asn-tRNA(AAC) + 2 Asn-tRNA(AAU) + 8 Asp-tRNA(GAC) + 10 Asp-tRNA(GAU) + 3 Gln-tRNA(CAA) + 5 Gln-tRNA(CAG) + 12 Glu-tRNA(GAA) + 5 Glu-tRNA(GAG) + 6 Gly-tRNA(GGC) + Gly-tRNA(GGG) + 13 Gly-tRNA(GGU) + 5 His-tRNA(CAC) + 9 His-tRNA(CAU) + 5 Ile-tRNA(AUA) + 6 Ile-tRNA(AUC) + 11 Ile-tRNA(AUU) + 8 Leu-tRNA(CUA) + 3 Leu-tRNA(CUC) + 9 Leu-tRNA(CUG) + 8 Leu-tRNA(CUU) + 13 Leu-tRNA(UUA) + 8 Leu-tRNA(UUG) + 8 Lys-tRNA(AAA) + 7 Lys-tRNA(AAG) + Met1-tRNA(AUG1) + 8 Met2-tRNA(AUG) + 10 Phe-tRNA(UUC) + 17 Phe-tRNA(UUU) + 6 Pro-tRNA(CCA) + 5 Pro-tRNA(CCC) + 6 Pro-tRNA(CCU) + 7 Ser-tRNA(AGC) + 5 Ser-tRNA(UCA) + 3 Ser-tRNA(UCC) + 2 Ser-tRNA(UCG) + 5 Ser-tRNA(UCU) + 10 Thr-tRNA(ACA) + 6 Thr-tRNA(ACC) + 6 Thr-tRNA(ACU) + 12 Trp-tRNA(UGG) + 13 Tyr-tRNA(UAC) + 7 Tyr-tRNA(UAU) + 8 Val-tRNA(GUA) + 7 Val-tRNA(GUC) + 8 Val-tRNA(GUG) + 14 Val-tRNA(GUU) + 8 Arg-tRNA(AGG) + Arg-tRNA(CGC) + Arg-tRNA(CGG) + 4 Cys-tRNA(UGC) + 7 Cys-tRNA(UGU) + 4 Gly-tRNA(GGA) + Pro-tRNA(CCG) + 9 Ser-tRNA(AGU) + 4 Thr-tRNA(ACG) + Arg-tRNA(CGA) => 1684 H+ + 1684 phosphate + 874 ADP + 810 GDP + 8 tRNA(AAA) + 6 tRNA(AAC) + 7 tRNA(AAG) + 2 tRNA(AAU) + 10 tRNA(ACA) + 6 tRNA(ACC) + 6 tRNA(ACU) + 10 tRNA(AGA) + 7 tRNA(AGC) + 5 tRNA(AUA) + 6 tRNA(AUC) + 8 tRNA(AUG) + tRNA(AUG1) + 11 tRNA(AUU) + 3 tRNA(CAA) + 5 tRNA(CAC) + 5 tRNA(CAG) + 9 tRNA(CAU) + 6 tRNA(CCA) + 5 tRNA(CCC) + 6 tRNA(CCU) + 8 tRNA(CUA) + 3 tRNA(CUC) + 9 tRNA(CUG) + 8 tRNA(CUU) + 12 tRNA(GAA) + 8 tRNA(GAC) + 5 tRNA(GAG) + 10 tRNA(GAU) + 6 tRNA(GCA) + tRNA(GCC) + 3 tRNA(GCG) + 7 tRNA(GCU) + 6 tRNA(GGC) + tRNA(GGG) + 13 tRNA(GGU) + 8 tRNA(GUA) + 7 tRNA(GUC) + 8 tRNA(GUG) + 14 tRNA(GUU) + 13 tRNA(UAC) + 7 tRNA(UAU) + 5 tRNA(UCA) + 3 tRNA(UCC) + 2 tRNA(UCG) + 5 tRNA(UCU) + 12 tRNA(UGG) + 13 tRNA(UUA) + 10 tRNA(UUC) + 8 tRNA(UUG) + 17 tRNA(UUU) + 4 tRNA(ACG) + 8 tRNA(AGG) + 9 tRNA(AGU) + tRNA(CCG) + tRNA(CGC) + tRNA(CGG) + 4 tRNA(GGA) + 4 tRNA(UGC) + 7 tRNA(UGU) + tRNA(CGA) + YKR053C_peptide  (cytoplasm)
   Genes: Ribosome

11242. biosynthesis of YKR058W Peptide (YKR058W_translation)
   2532 H2O + 1298 ATP + 1234 GTP + 11 Ala-tRNA(GCA) + 7 Ala-tRNA(GCC) + 11 Ala-tRNA(GCU) + 4 Arg-tRNA(AGA) + 20 Asn-tRNA(AAC) + 37 Asn-tRNA(AAU) + 18 Asp-tRNA(GAC) + 33 Asp-tRNA(GAU) + 21 Gln-tRNA(CAA) + 11 Gln-tRNA(CAG) + 41 Glu-tRNA(GAA) + 22 Glu-tRNA(GAG) + 7 Gly-tRNA(GGC) + Gly-tRNA(GGG) + 6 Gly-tRNA(GGU) + 5 His-tRNA(CAC) + 5 His-tRNA(CAU) + 8 Ile-tRNA(AUA) + 6 Ile-tRNA(AUC) + 19 Ile-tRNA(AUU) + 7 Leu-tRNA(CUA) + 2 Leu-tRNA(CUC) + 2 Leu-tRNA(CUG) + 6 Leu-tRNA(CUU) + 19 Leu-tRNA(UUA) + 10 Leu-tRNA(UUG) + 23 Lys-tRNA(AAA) + 14 Lys-tRNA(AAG) + Met1-tRNA(AUG1) + 7 Met2-tRNA(AUG) + 9 Phe-tRNA(UUC) + 17 Phe-tRNA(UUU) + 13 Pro-tRNA(CCA) + 2 Pro-tRNA(CCC) + 17 Pro-tRNA(CCU) + 14 Ser-tRNA(AGC) + 11 Ser-tRNA(UCA) + 8 Ser-tRNA(UCC) + 4 Ser-tRNA(UCG) + 13 Ser-tRNA(UCU) + 7 Thr-tRNA(ACA) + 9 Thr-tRNA(ACC) + 15 Thr-tRNA(ACU) + 8 Trp-tRNA(UGG) + 7 Tyr-tRNA(UAC) + 11 Tyr-tRNA(UAU) + 9 Val-tRNA(GUA) + 3 Val-tRNA(GUC) + 10 Val-tRNA(GUG) + 9 Val-tRNA(GUU) + 2 Arg-tRNA(AGG) + Arg-tRNA(CGC) + 3 Cys-tRNA(UGC) + 2 Cys-tRNA(UGU) + 2 Gly-tRNA(GGA) + 3 Pro-tRNA(CCG) + 13 Ser-tRNA(AGU) + 9 Thr-tRNA(ACG) + Arg-tRNA(CGA) => 2532 H+ + 2532 phosphate + 1298 ADP + 1234 GDP + 23 tRNA(AAA) + 20 tRNA(AAC) + 14 tRNA(AAG) + 37 tRNA(AAU) + 7 tRNA(ACA) + 9 tRNA(ACC) + 15 tRNA(ACU) + 4 tRNA(AGA) + 14 tRNA(AGC) + 8 tRNA(AUA) + 6 tRNA(AUC) + 7 tRNA(AUG) + tRNA(AUG1) + 19 tRNA(AUU) + 21 tRNA(CAA) + 5 tRNA(CAC) + 11 tRNA(CAG) + 5 tRNA(CAU) + 13 tRNA(CCA) + 2 tRNA(CCC) + 17 tRNA(CCU) + 7 tRNA(CUA) + 2 tRNA(CUC) + 2 tRNA(CUG) + 6 tRNA(CUU) + 41 tRNA(GAA) + 18 tRNA(GAC) + 22 tRNA(GAG) + 33 tRNA(GAU) + 11 tRNA(GCA) + 7 tRNA(GCC) + 11 tRNA(GCU) + 7 tRNA(GGC) + tRNA(GGG) + 6 tRNA(GGU) + 9 tRNA(GUA) + 3 tRNA(GUC) + 10 tRNA(GUG) + 9 tRNA(GUU) + 7 tRNA(UAC) + 11 tRNA(UAU) + 11 tRNA(UCA) + 8 tRNA(UCC) + 4 tRNA(UCG) + 13 tRNA(UCU) + 8 tRNA(UGG) + 19 tRNA(UUA) + 9 tRNA(UUC) + 10 tRNA(UUG) + 17 tRNA(UUU) + 9 tRNA(ACG) + 2 tRNA(AGG) + 13 tRNA(AGU) + 3 tRNA(CCG) + tRNA(CGC) + 2 tRNA(GGA) + 3 tRNA(UGC) + 2 tRNA(UGU) + tRNA(CGA) + YKR058W_peptide  (cytoplasm)
   Genes: Ribosome

11243. YKR058W folding (YKR058W_folding_cytoplasm)
   YKR058W_peptide => YKR058W_folding  (cytoplasm)

11244. YKR058W Misfolding (YKR058W_misfolding_cytoplasm)
   YKR058W_folding => YKR058W_misfolding  (cytoplasm)

11245. YKR058W refolding (YKR058W_refolding_cytoplasm)
   YKR058W_misfolding => YKR058W_folding  (cytoplasm)

11246. YKR058W_YLR258W complex formation from its foldings (YKR058W_YLR258W_complex_formation_cytoplasm)
   YKR058W_folding + YLR258W_folding => YKR058W YLR258W complex  (cytoplasm)

11247. YKR058W_YLR258W complex degradation_cytoplasm (YKR058W_YLR258W_complex_degradation_cytoplasm)
   YKR058W YLR258W complex => YKR058W_subunit + YLR258W_subunit  (cytoplasm)

11248. YKR058W Misfolding degradation (YKR058W_degradation_misfolding_cytoplasm)
   YKR058W_misfolding => YKR058W_subunit  (cytoplasm)

11249. biosynthesis of YKR061W Peptide (YKR061W_translation)
   1815 H2O + 963 ATP + 852 GTP + 5 Ala-tRNA(GCA) + 3 Ala-tRNA(GCC) + Ala-tRNA(GCG) + 8 Ala-tRNA(GCU) + 16 Arg-tRNA(AGA) + 3 Arg-tRNA(CGU) + 9 Asn-tRNA(AAC) + 17 Asn-tRNA(AAU) + 8 Asp-tRNA(GAC) + 20 Asp-tRNA(GAU) + 9 Gln-tRNA(CAA) + 6 Gln-tRNA(CAG) + 21 Glu-tRNA(GAA) + 9 Glu-tRNA(GAG) + 7 Gly-tRNA(GGC) + 3 Gly-tRNA(GGG) + 6 Gly-tRNA(GGU) + 2 His-tRNA(CAC) + 5 His-tRNA(CAU) + 4 Ile-tRNA(AUA) + 10 Ile-tRNA(AUC) + 6 Ile-tRNA(AUU) + 8 Leu-tRNA(CUA) + 4 Leu-tRNA(CUC) + 4 Leu-tRNA(CUG) + 12 Leu-tRNA(CUU) + 7 Leu-tRNA(UUA) + 6 Leu-tRNA(UUG) + 12 Lys-tRNA(AAA) + 11 Lys-tRNA(AAG) + Met1-tRNA(AUG1) + 10 Met2-tRNA(AUG) + 12 Phe-tRNA(UUC) + 24 Phe-tRNA(UUU) + 9 Pro-tRNA(CCA) + Pro-tRNA(CCC) + 2 Pro-tRNA(CCU) + 8 Ser-tRNA(AGC) + 9 Ser-tRNA(UCA) + Ser-tRNA(UCC) + 4 Ser-tRNA(UCG) + 6 Ser-tRNA(UCU) + 9 Thr-tRNA(ACA) + 2 Thr-tRNA(ACC) + 3 Thr-tRNA(ACU) + 10 Trp-tRNA(UGG) + 12 Tyr-tRNA(UAC) + 14 Tyr-tRNA(UAU) + 5 Val-tRNA(GUA) + 3 Val-tRNA(GUC) + 3 Val-tRNA(GUG) + 5 Val-tRNA(GUU) + 5 Arg-tRNA(AGG) + 5 Cys-tRNA(UGC) + 5 Cys-tRNA(UGU) + 3 Gly-tRNA(GGA) + 2 Pro-tRNA(CCG) + 4 Ser-tRNA(AGU) + 3 Thr-tRNA(ACG) + 3 Arg-tRNA(CGA) => 1815 H+ + 1815 phosphate + 963 ADP + 852 GDP + 12 tRNA(AAA) + 9 tRNA(AAC) + 11 tRNA(AAG) + 17 tRNA(AAU) + 9 tRNA(ACA) + 2 tRNA(ACC) + 3 tRNA(ACU) + 16 tRNA(AGA) + 8 tRNA(AGC) + 4 tRNA(AUA) + 10 tRNA(AUC) + 10 tRNA(AUG) + tRNA(AUG1) + 6 tRNA(AUU) + 9 tRNA(CAA) + 2 tRNA(CAC) + 6 tRNA(CAG) + 5 tRNA(CAU) + 9 tRNA(CCA) + tRNA(CCC) + 2 tRNA(CCU) + 3 tRNA(CGU) + 8 tRNA(CUA) + 4 tRNA(CUC) + 4 tRNA(CUG) + 12 tRNA(CUU) + 21 tRNA(GAA) + 8 tRNA(GAC) + 9 tRNA(GAG) + 20 tRNA(GAU) + 5 tRNA(GCA) + 3 tRNA(GCC) + tRNA(GCG) + 8 tRNA(GCU) + 7 tRNA(GGC) + 3 tRNA(GGG) + 6 tRNA(GGU) + 5 tRNA(GUA) + 3 tRNA(GUC) + 3 tRNA(GUG) + 5 tRNA(GUU) + 12 tRNA(UAC) + 14 tRNA(UAU) + 9 tRNA(UCA) + tRNA(UCC) + 4 tRNA(UCG) + 6 tRNA(UCU) + 10 tRNA(UGG) + 7 tRNA(UUA) + 12 tRNA(UUC) + 6 tRNA(UUG) + 24 tRNA(UUU) + 3 tRNA(ACG) + 5 tRNA(AGG) + 4 tRNA(AGU) + 2 tRNA(CCG) + 3 tRNA(GGA) + 5 tRNA(UGC) + 5 tRNA(UGU) + 3 tRNA(CGA) + YKR061W_peptide  (cytoplasm)
   Genes: Ribosome

11250. biosynthesis of YKR066C Peptide (YKR066C_translation)
   1451 H2O + 727 ATP + 724 GTP + 3 Ala-tRNA(GCA) + 4 Ala-tRNA(GCC) + 4 Ala-tRNA(GCG) + 22 Ala-tRNA(GCU) + 9 Arg-tRNA(AGA) + Arg-tRNA(CGU) + 14 Asn-tRNA(AAC) + 9 Asn-tRNA(AAU) + 17 Asp-tRNA(GAC) + 8 Asp-tRNA(GAU) + 5 Gln-tRNA(CAA) + 6 Gln-tRNA(CAG) + 12 Glu-tRNA(GAA) + 8 Glu-tRNA(GAG) + 7 Gly-tRNA(GGC) + 10 Gly-tRNA(GGG) + 10 Gly-tRNA(GGU) + 6 His-tRNA(CAC) + 2 His-tRNA(CAU) + Ile-tRNA(AUA) + 2 Ile-tRNA(AUC) + 6 Ile-tRNA(AUU) + Leu-tRNA(CUA) + 3 Leu-tRNA(CUC) + 10 Leu-tRNA(CUG) + 4 Leu-tRNA(CUU) + 5 Leu-tRNA(UUA) + 8 Leu-tRNA(UUG) + 9 Lys-tRNA(AAA) + 17 Lys-tRNA(AAG) + Met1-tRNA(AUG1) + 5 Met2-tRNA(AUG) + 10 Phe-tRNA(UUC) + 10 Phe-tRNA(UUU) + 5 Pro-tRNA(CCA) + 8 Pro-tRNA(CCC) + 4 Pro-tRNA(CCU) + 2 Ser-tRNA(AGC) + 5 Ser-tRNA(UCA) + 6 Ser-tRNA(UCC) + 3 Ser-tRNA(UCG) + 7 Ser-tRNA(UCU) + 4 Thr-tRNA(ACA) + 5 Thr-tRNA(ACC) + 10 Thr-tRNA(ACU) + 9 Trp-tRNA(UGG) + 11 Tyr-tRNA(UAC) + 5 Tyr-tRNA(UAU) + 2 Val-tRNA(GUA) + 7 Val-tRNA(GUC) + 3 Val-tRNA(GUG) + 3 Val-tRNA(GUU) + 4 Arg-tRNA(AGG) + Cys-tRNA(UGU) + 3 Gly-tRNA(GGA) + Pro-tRNA(CCG) + 3 Ser-tRNA(AGU) + Thr-tRNA(ACG) => 1451 H+ + 1451 phosphate + 727 ADP + 724 GDP + 9 tRNA(AAA) + 14 tRNA(AAC) + 17 tRNA(AAG) + 9 tRNA(AAU) + 4 tRNA(ACA) + 5 tRNA(ACC) + 10 tRNA(ACU) + 9 tRNA(AGA) + 2 tRNA(AGC) + tRNA(AUA) + 2 tRNA(AUC) + 5 tRNA(AUG) + tRNA(AUG1) + 6 tRNA(AUU) + 5 tRNA(CAA) + 6 tRNA(CAC) + 6 tRNA(CAG) + 2 tRNA(CAU) + 5 tRNA(CCA) + 8 tRNA(CCC) + 4 tRNA(CCU) + tRNA(CGU) + tRNA(CUA) + 3 tRNA(CUC) + 10 tRNA(CUG) + 4 tRNA(CUU) + 12 tRNA(GAA) + 17 tRNA(GAC) + 8 tRNA(GAG) + 8 tRNA(GAU) + 3 tRNA(GCA) + 4 tRNA(GCC) + 4 tRNA(GCG) + 22 tRNA(GCU) + 7 tRNA(GGC) + 10 tRNA(GGG) + 10 tRNA(GGU) + 2 tRNA(GUA) + 7 tRNA(GUC) + 3 tRNA(GUG) + 3 tRNA(GUU) + 11 tRNA(UAC) + 5 tRNA(UAU) + 5 tRNA(UCA) + 6 tRNA(UCC) + 3 tRNA(UCG) + 7 tRNA(UCU) + 9 tRNA(UGG) + 5 tRNA(UUA) + 10 tRNA(UUC) + 8 tRNA(UUG) + 10 tRNA(UUU) + tRNA(ACG) + 4 tRNA(AGG) + 3 tRNA(AGU) + tRNA(CCG) + 3 tRNA(GGA) + tRNA(UGU) + YKR066C_peptide  (cytoplasm)
   Genes: Ribosome

11251. biosynthesis of YKR067W Peptide (YKR067W_translation)
   3096 H2O + 1608 ATP + 1488 GTP + 13 Ala-tRNA(GCA) + 12 Ala-tRNA(GCC) + 5 Ala-tRNA(GCG) + 17 Ala-tRNA(GCU) + 21 Arg-tRNA(AGA) + 5 Arg-tRNA(CGU) + 13 Asn-tRNA(AAC) + 19 Asn-tRNA(AAU) + 11 Asp-tRNA(GAC) + 25 Asp-tRNA(GAU) + 12 Gln-tRNA(CAA) + 7 Gln-tRNA(CAG) + 23 Glu-tRNA(GAA) + 14 Glu-tRNA(GAG) + 8 Gly-tRNA(GGC) + 2 Gly-tRNA(GGG) + 20 Gly-tRNA(GGU) + 7 His-tRNA(CAC) + 9 His-tRNA(CAU) + 11 Ile-tRNA(AUA) + 19 Ile-tRNA(AUC) + 27 Ile-tRNA(AUU) + 10 Leu-tRNA(CUA) + 2 Leu-tRNA(CUC) + 6 Leu-tRNA(CUG) + 7 Leu-tRNA(CUU) + 19 Leu-tRNA(UUA) + 28 Leu-tRNA(UUG) + 33 Lys-tRNA(AAA) + 28 Lys-tRNA(AAG) + Met1-tRNA(AUG1) + 9 Met2-tRNA(AUG) + 19 Phe-tRNA(UUC) + 20 Phe-tRNA(UUU) + 12 Pro-tRNA(CCA) + 8 Pro-tRNA(CCC) + 15 Pro-tRNA(CCU) + Ser-tRNA(AGC) + 8 Ser-tRNA(UCA) + 11 Ser-tRNA(UCC) + 10 Ser-tRNA(UCG) + 28 Ser-tRNA(UCU) + 8 Thr-tRNA(ACA) + 12 Thr-tRNA(ACC) + 14 Thr-tRNA(ACU) + 4 Trp-tRNA(UGG) + 13 Tyr-tRNA(UAC) + 14 Tyr-tRNA(UAU) + 16 Val-tRNA(GUA) + 5 Val-tRNA(GUC) + 14 Val-tRNA(GUG) + 20 Val-tRNA(GUU) + 5 Arg-tRNA(AGG) + 5 Arg-tRNA(CGC) + Arg-tRNA(CGG) + Cys-tRNA(UGC) + 7 Cys-tRNA(UGU) + 4 Gly-tRNA(GGA) + 6 Pro-tRNA(CCG) + 10 Ser-tRNA(AGU) + 5 Thr-tRNA(ACG) + 4 Arg-tRNA(CGA) => 3096 H+ + 3096 phosphate + 1608 ADP + 1488 GDP + 33 tRNA(AAA) + 13 tRNA(AAC) + 28 tRNA(AAG) + 19 tRNA(AAU) + 8 tRNA(ACA) + 12 tRNA(ACC) + 14 tRNA(ACU) + 21 tRNA(AGA) + tRNA(AGC) + 11 tRNA(AUA) + 19 tRNA(AUC) + 9 tRNA(AUG) + tRNA(AUG1) + 27 tRNA(AUU) + 12 tRNA(CAA) + 7 tRNA(CAC) + 7 tRNA(CAG) + 9 tRNA(CAU) + 12 tRNA(CCA) + 8 tRNA(CCC) + 15 tRNA(CCU) + 5 tRNA(CGU) + 10 tRNA(CUA) + 2 tRNA(CUC) + 6 tRNA(CUG) + 7 tRNA(CUU) + 23 tRNA(GAA) + 11 tRNA(GAC) + 14 tRNA(GAG) + 25 tRNA(GAU) + 13 tRNA(GCA) + 12 tRNA(GCC) + 5 tRNA(GCG) + 17 tRNA(GCU) + 8 tRNA(GGC) + 2 tRNA(GGG) + 20 tRNA(GGU) + 16 tRNA(GUA) + 5 tRNA(GUC) + 14 tRNA(GUG) + 20 tRNA(GUU) + 13 tRNA(UAC) + 14 tRNA(UAU) + 8 tRNA(UCA) + 11 tRNA(UCC) + 10 tRNA(UCG) + 28 tRNA(UCU) + 4 tRNA(UGG) + 19 tRNA(UUA) + 19 tRNA(UUC) + 28 tRNA(UUG) + 20 tRNA(UUU) + 5 tRNA(ACG) + 5 tRNA(AGG) + 10 tRNA(AGU) + 6 tRNA(CCG) + 5 tRNA(CGC) + tRNA(CGG) + 4 tRNA(GGA) + tRNA(UGC) + 7 tRNA(UGU) + 4 tRNA(CGA) + YKR067W_peptide  (cytoplasm)
   Genes: Ribosome

11252. biosynthesis of YKR069W Peptide (YKR069W_translation)
   2620 H2O + 1432 ATP + 1188 GTP + 11 Ala-tRNA(GCA) + 4 Ala-tRNA(GCC) + 10 Ala-tRNA(GCU) + 15 Arg-tRNA(AGA) + 6 Arg-tRNA(CGU) + 7 Asn-tRNA(AAC) + 16 Asn-tRNA(AAU) + 11 Asp-tRNA(GAC) + 21 Asp-tRNA(GAU) + 14 Gln-tRNA(CAA) + 8 Gln-tRNA(CAG) + 26 Glu-tRNA(GAA) + 18 Glu-tRNA(GAG) + 9 Gly-tRNA(GGC) + 7 Gly-tRNA(GGG) + 19 Gly-tRNA(GGU) + 4 His-tRNA(CAC) + 6 His-tRNA(CAU) + 23 Ile-tRNA(AUA) + 6 Ile-tRNA(AUC) + 16 Ile-tRNA(AUU) + 10 Leu-tRNA(CUA) + Leu-tRNA(CUC) + 10 Leu-tRNA(CUG) + 4 Leu-tRNA(CUU) + 20 Leu-tRNA(UUA) + 17 Leu-tRNA(UUG) + 22 Lys-tRNA(AAA) + 20 Lys-tRNA(AAG) + Met1-tRNA(AUG1) + 8 Met2-tRNA(AUG) + 8 Phe-tRNA(UUC) + 19 Phe-tRNA(UUU) + 8 Pro-tRNA(CCA) + 10 Pro-tRNA(CCC) + 12 Pro-tRNA(CCU) + 5 Ser-tRNA(AGC) + 11 Ser-tRNA(UCA) + 3 Ser-tRNA(UCC) + 5 Ser-tRNA(UCG) + 9 Ser-tRNA(UCU) + 7 Thr-tRNA(ACA) + 7 Thr-tRNA(ACC) + 16 Thr-tRNA(ACU) + 6 Trp-tRNA(UGG) + 6 Tyr-tRNA(UAC) + 4 Tyr-tRNA(UAU) + 17 Val-tRNA(GUA) + 10 Val-tRNA(GUC) + 10 Val-tRNA(GUG) + 11 Val-tRNA(GUU) + 4 Arg-tRNA(AGG) + 2 Arg-tRNA(CGC) + 4 Cys-tRNA(UGC) + 3 Cys-tRNA(UGU) + 9 Gly-tRNA(GGA) + 4 Pro-tRNA(CCG) + 6 Ser-tRNA(AGU) + 5 Thr-tRNA(ACG) + 2 Arg-tRNA(CGA) => 2620 H+ + 2620 phosphate + 1432 ADP + 1188 GDP + 22 tRNA(AAA) + 7 tRNA(AAC) + 20 tRNA(AAG) + 16 tRNA(AAU) + 7 tRNA(ACA) + 7 tRNA(ACC) + 16 tRNA(ACU) + 15 tRNA(AGA) + 5 tRNA(AGC) + 23 tRNA(AUA) + 6 tRNA(AUC) + 8 tRNA(AUG) + tRNA(AUG1) + 16 tRNA(AUU) + 14 tRNA(CAA) + 4 tRNA(CAC) + 8 tRNA(CAG) + 6 tRNA(CAU) + 8 tRNA(CCA) + 10 tRNA(CCC) + 12 tRNA(CCU) + 6 tRNA(CGU) + 10 tRNA(CUA) + tRNA(CUC) + 10 tRNA(CUG) + 4 tRNA(CUU) + 26 tRNA(GAA) + 11 tRNA(GAC) + 18 tRNA(GAG) + 21 tRNA(GAU) + 11 tRNA(GCA) + 4 tRNA(GCC) + 10 tRNA(GCU) + 9 tRNA(GGC) + 7 tRNA(GGG) + 19 tRNA(GGU) + 17 tRNA(GUA) + 10 tRNA(GUC) + 10 tRNA(GUG) + 11 tRNA(GUU) + 6 tRNA(UAC) + 4 tRNA(UAU) + 11 tRNA(UCA) + 3 tRNA(UCC) + 5 tRNA(UCG) + 9 tRNA(UCU) + 6 tRNA(UGG) + 20 tRNA(UUA) + 8 tRNA(UUC) + 17 tRNA(UUG) + 19 tRNA(UUU) + 5 tRNA(ACG) + 4 tRNA(AGG) + 6 tRNA(AGU) + 4 tRNA(CCG) + 2 tRNA(CGC) + 9 tRNA(GGA) + 4 tRNA(UGC) + 3 tRNA(UGU) + 2 tRNA(CGA) + YKR069W_peptide  (cytoplasm)
   Genes: Ribosome

11253. YKR069W folding (YKR069W_folding_cytoplasm)
   YKR069W_peptide => YKR069W_folding  (cytoplasm)

11254. YKR069W Misfolding (YKR069W_misfolding_cytoplasm)
   YKR069W_folding => YKR069W_misfolding  (cytoplasm)

11255. YKR069W refolding (YKR069W_refolding_cytoplasm)
   YKR069W_misfolding => YKR069W_folding  (cytoplasm)

11256. YKR069W complex formation from its foldings (YKR069W_complex_formation_cytoplasm)
   YKR069W_folding => YKR069W_complex  (cytoplasm)

11257. YKR069W complex degradation_cytoplasm (YKR069W_complex_degradation_cytoplasm)
   YKR069W_complex => YKR069W_subunit  (cytoplasm)

11258. degradation of YKR069W Peptide (YKR069W_subunit_degradation)
   770 H2O + 770 ATP + YKR069W_subunit => 770 H+ + 770 phosphate + 44 L-glutamate + 9 L-methionine + 25 L-alanine + 22 L-glutamine + 770 ADP + 32 L-aspartate + 44 L-glycine + 29 L-arginine + 23 L-asparagine + 39 L-serine + 7 L-cysteine + 10 L-histidine + 45 L-isoleucine + 34 L-proline + 35 L-threonine + 6 L-tryptophan + 10 L-tyrosine + 62 L-leucine + 42 L-lysine + 27 L-phenylalanine + 48 L-valine  (cytoplasm)
   Genes: Proteasome

11259. YKR069W Misfolding degradation (YKR069W_degradation_misfolding_cytoplasm)
   YKR069W_misfolding => YKR069W_subunit  (cytoplasm)

11260. biosynthesis of YKR072C Peptide (YKR072C_translation)
   2472 H2O + 1346 ATP + 1126 GTP + 9 Ala-tRNA(GCA) + 7 Ala-tRNA(GCC) + 2 Ala-tRNA(GCG) + 10 Ala-tRNA(GCU) + 8 Arg-tRNA(AGA) + 4 Arg-tRNA(CGU) + 16 Asn-tRNA(AAC) + 19 Asn-tRNA(AAU) + 32 Asp-tRNA(GAC) + 32 Asp-tRNA(GAU) + 20 Gln-tRNA(CAA) + 8 Gln-tRNA(CAG) + 24 Glu-tRNA(GAA) + 15 Glu-tRNA(GAG) + 6 Gly-tRNA(GGC) + 6 Gly-tRNA(GGG) + 7 Gly-tRNA(GGU) + 2 His-tRNA(CAC) + 6 His-tRNA(CAU) + 14 Ile-tRNA(AUA) + 8 Ile-tRNA(AUC) + 15 Ile-tRNA(AUU) + 7 Leu-tRNA(CUA) + 3 Leu-tRNA(CUC) + 5 Leu-tRNA(CUG) + 5 Leu-tRNA(CUU) + 5 Leu-tRNA(UUA) + 10 Leu-tRNA(UUG) + 22 Lys-tRNA(AAA) + 23 Lys-tRNA(AAG) + Met1-tRNA(AUG1) + 15 Met2-tRNA(AUG) + 3 Phe-tRNA(UUC) + 5 Phe-tRNA(UUU) + 13 Pro-tRNA(CCA) + 7 Pro-tRNA(CCC) + 11 Pro-tRNA(CCU) + 4 Ser-tRNA(AGC) + 11 Ser-tRNA(UCA) + 8 Ser-tRNA(UCC) + 5 Ser-tRNA(UCG) + 11 Ser-tRNA(UCU) + 10 Thr-tRNA(ACA) + 12 Thr-tRNA(ACC) + 17 Thr-tRNA(ACU) + 7 Trp-tRNA(UGG) + 2 Tyr-tRNA(UAC) + 4 Tyr-tRNA(UAU) + 8 Val-tRNA(GUA) + 9 Val-tRNA(GUC) + 6 Val-tRNA(GUG) + 8 Val-tRNA(GUU) + 3 Arg-tRNA(AGG) + Arg-tRNA(CGC) + 2 Cys-tRNA(UGC) + Cys-tRNA(UGU) + 4 Gly-tRNA(GGA) + 6 Pro-tRNA(CCG) + 10 Ser-tRNA(AGU) + 6 Thr-tRNA(ACG) + 2 Arg-tRNA(CGA) => 2472 H+ + 2472 phosphate + 1346 ADP + 1126 GDP + 22 tRNA(AAA) + 16 tRNA(AAC) + 23 tRNA(AAG) + 19 tRNA(AAU) + 10 tRNA(ACA) + 12 tRNA(ACC) + 17 tRNA(ACU) + 8 tRNA(AGA) + 4 tRNA(AGC) + 14 tRNA(AUA) + 8 tRNA(AUC) + 15 tRNA(AUG) + tRNA(AUG1) + 15 tRNA(AUU) + 20 tRNA(CAA) + 2 tRNA(CAC) + 8 tRNA(CAG) + 6 tRNA(CAU) + 13 tRNA(CCA) + 7 tRNA(CCC) + 11 tRNA(CCU) + 4 tRNA(CGU) + 7 tRNA(CUA) + 3 tRNA(CUC) + 5 tRNA(CUG) + 5 tRNA(CUU) + 24 tRNA(GAA) + 32 tRNA(GAC) + 15 tRNA(GAG) + 32 tRNA(GAU) + 9 tRNA(GCA) + 7 tRNA(GCC) + 2 tRNA(GCG) + 10 tRNA(GCU) + 6 tRNA(GGC) + 6 tRNA(GGG) + 7 tRNA(GGU) + 8 tRNA(GUA) + 9 tRNA(GUC) + 6 tRNA(GUG) + 8 tRNA(GUU) + 2 tRNA(UAC) + 4 tRNA(UAU) + 11 tRNA(UCA) + 8 tRNA(UCC) + 5 tRNA(UCG) + 11 tRNA(UCU) + 7 tRNA(UGG) + 5 tRNA(UUA) + 3 tRNA(UUC) + 10 tRNA(UUG) + 5 tRNA(UUU) + 6 tRNA(ACG) + 3 tRNA(AGG) + 10 tRNA(AGU) + 6 tRNA(CCG) + tRNA(CGC) + 4 tRNA(GGA) + 2 tRNA(UGC) + tRNA(UGU) + 2 tRNA(CGA) + YKR072C_peptide  (cytoplasm)
   Genes: Ribosome

11261. YKR072C folding (YKR072C_folding_cytoplasm)
   YKR072C_peptide => YKR072C_folding  (cytoplasm)

11262. YKR072C Misfolding (YKR072C_misfolding_cytoplasm)
   YKR072C_folding => YKR072C_misfolding  (cytoplasm)

11263. YKR072C refolding (YKR072C_refolding_cytoplasm)
   YKR072C_misfolding => YKR072C_folding  (cytoplasm)

11264. YKR072C Misfolding degradation (YKR072C_degradation_misfolding_cytoplasm)
   YKR072C_misfolding => YKR072C_subunit  (cytoplasm)